One subsystem of 997873.77 (emmamglass/PATHGENN), a genome-scale metabolic model of Bacteroides caccae CL03T12C61: 5 reactions and 4 genes.
The model file names no subsystems; reactions are grouped by the subsystem or pathway that their identifiers have in BiGG, VMH, KEGG or MetaCyc, so a group may be only a fragment of its pathway.
Gene identifiers with a prefix, such as laj:A0128_11770, appear to be sequence matches in KEGG and can belong to other species.

- Butyryl-CoA + FAD ⇌ Crotonyl-CoA + FADH2 in the cytosol. Butanoyl-CoA:oxygen 2-oxidoreductase (EC 1.3.3.6, 1.3.8.1, 1.3.99.-), encoded by laj:A0128_11770 or dml:Dmul_11600 or ctc:CTC_01387.
- (2E)-Dodecenoyl-CoA + FADH2 → Lauroyl-CoA + FAD in the cytosol. Lauroyl-CoA:(acceptor) 2,3-oxidoreductase (EC 1.3.3.6, 1.3.99.-, 1.3.99.13), encoded by laj:A0128_11770 or dml:Dmul_11600.
- (2E)-Octenoyl-CoA + FADH2 → Octanoyl-CoA + FAD in the cytosol. Octanoyl-CoA:oxygen 2-oxidoreductase (EC 1.3.3.6, 1.3.99.-, 1.3.99.13), encoded by laj:A0128_11770 or dml:Dmul_11600.
- (2E)-Decenoyl-CoA + FADH2 → Decanoyl-CoA + FAD in the cytosol. Decanoyl-CoA:(acceptor) 2,3-oxidoreductase (EC 1.3.3.6, 1.3.99.-, 1.3.99.13), encoded by laj:A0128_11770 or dml:Dmul_11600.
- 1-Alcohol + NAD ⇌ NADH + H+ + RCHO in the cytosol. primary_alcohol:NAD+ oxidoreductase (EC 1.1.1.1, 1.1.1.71), encoded by bfr:BF1290.

Subsystem: Fatty Acid Degradation